Methylglyoxal Metabolism in Eremococcus coleocola DSM 15696
Subsystem of EMBL GEMs Eremococcus coleocola DSM 15696, a genome-scale metabolic model of Eremococcus coleocola DSM 15696. It holds 6 reactions and 4 genes.
The model file names no subsystems; reactions are grouped by the subsystem or pathway that their identifiers have in BiGG, VMH, KEGG or MetaCyc, so a group may be only a fragment of its pathway.

- Dihydroxyacetone phosphate → Methylglyoxal + Phosphate in the cytosol. Methylglyoxal synthase (EC 4.2.3.3), spontaneous (no gene).
- H+ + Methylglyoxal + NADPH → Acetol + NADP+ in the cytosol. Aldose reductase (methylglyoxal) (EC 1.1.1.-), encoded by WP_034907522.1.
- H+ + Methylglyoxal + NADH → D-Lactaldehyde + NAD+ in the cytosol. D-Lactaldehyde:NAD+ 1-oxidoreductase (EC 1.1.1.79), encoded by WP_028125464.1.
- H+ + Methylglyoxal + NADPH → L-Lactaldehyde + NADP+ in the cytosol. L-Lactaldehyde:NADP+ 1-oxidoreductase (EC 1.2.1.49), no gene assigned.
- Reduced glutathione + Methylglyoxal → (R)-S-Lactoylglutathione in the cytosol. Lactoylglutathione lyase (EC 4.4.1.5), encoded by WP_006418639.1.
- H2O + (R)-S-Lactoylglutathione → Reduced glutathione + H+ + D-Lactate in the cytosol. Hydroxyacylglutathione hydrolase (EC 3.1.2.6), encoded by WP_006418221.1.

Genes: WP_034907522.1, WP_006418221.1, WP_028125464.1, WP_006418639.1